One subsystem of AGORA2 Campylobacter coli 1961, a genome-scale metabolic model of Campylobacter coli 1961, version 2.01: 3 reactions and 3 genes.

1. 6, 7-Dihydropteridine Reductase, EC 1.5.1.34
   6,7-dihydrobiopterin + H+ + NADH → NAD+ + 5,6,7,8-tetrahydrobiopterin  (cytosol)
   Genes: CCO67_RS06670 or CCO67_RS06665
   MetaNetX MNXR97436

2. GTP Cyclohydrolase I, EC 3.5.4.16
   GTP + H2O → 7,8-dihydroneopterin 3-triphosphate(4-) + Formate + H+  (cytosol)
   Genes: 887298.3.874_1.peg
   Rhea 17476; KEGG R00424; MetaNetX MNXR100453

3. NADPH:6, 7-Dihydropteridine Oxidoreductase Ec:1.5.1.34
   6,7-dihydrobiopterin + H+ + NADPH → NADP+ + 5,6,7,8-tetrahydrobiopterin  (cytosol)
   Genes: CCO67_RS06670 or CCO67_RS06665
   MetaNetX MNXR105334

Subsystem: Tetrahydrobiopterin metabolism